Lactobacillus mucosae strain KHPC15 (Tjmoutinho/Lactobacillus): Glutathione metabolism
Organism: Limosilactobacillus mucosae
4 reactions and 8 genes.
The model file names no subsystems; reactions are grouped by the subsystem or pathway that their identifiers have in BiGG, VMH, KEGG or MetaCyc, so a group may be only a fragment of its pathway.

1. L-cysteinylglycine dipeptidase, EC 3.4.11.1, 3.4.11.2, 3.4.11.23
   H2O + Cys-Gly <-> Glycine + L-Cysteine  (cytosol)
   Genes: 97478_._22_._peg_._1353 or 97478_._22_._peg_._83

2. L-Glutamate:L-cysteine gamma-ligase (ADP-forming), EC 6.3.2.2
   ATP + L-Glutamate + L-Cysteine -> ADP + Phosphate + H+ + gamma-Glutamylcysteine  (cytosol)
   Genes: 97478_._22_._peg_._1362 or 97478_._22_._peg_._1546 or 97478_._22_._peg_._1547 or 97478_._22_._peg_._1780 or 97478_._22_._peg_._1781

3. Thiosulfate:thiol sulfurtransferase, EC 2.8.1.3
   2 GSH + H2S2O3 <-> H+ + Sulfite + Oxidized glutathione + H2S  (cytosol)
   Genes: 97478_._22_._peg_._427

4. glutathione:NADP+ oxidoreductase, EC 1.6.4.2, 1.8.1.7
   NADPH + H+ + Oxidized glutathione -> NADP + 2 GSH  (cytosol)

Genes: 97478_._22_._peg_._1362, 97478_._22_._peg_._1546, 97478_._22_._peg_._1547, 97478_._22_._peg_._1780, 97478_._22_._peg_._1781, 97478_._22_._peg_._1353, 97478_._22_._peg_._83, 97478_._22_._peg_._427